Ethylbenzene degradation in Bacillus anthracis str. Sterne
Subsystem of Path2Models BMID000000140250, a genome-scale metabolic model of Bacillus anthracis str. Sterne. It holds 1 reaction and 2 genes.
The model assigns no subsystems; reactions are grouped by the KEGG pathway of their KEGG reaction, so a group may be only a fragment of its pathway. Arrows are two-way because the pipeline did not curate directions.

reaction | equation | compartment | EC | gene rule | PMID
R05506 | CoA + 3-oxo-3-phenylpropionyl-CoA <=> acetyl-CoA(4-) + benzoyl-CoA | intracellular | 2.3.1.-, 2.3.1.16 | BAS4876 or BAS1263 | -

Genes: BAS4876, BAS1263